One subsystem of AGORA2 Staphylococcus aureus M1010, a genome-scale metabolic model of Staphylococcus aureus M1010, version 2.01: 11 reactions and 11 genes.

1. 3-deoxy-D-arabino-heptulosonate 7-phosphate synthetase, EC 4.1.2.15
   D-Erythrose 4-phosphate + Water + Phosphoenolpyruvate → 2-Dehydro-3-deoxy-D-arabino-heptonate 7-phosphate + hydrogenphosphate  (cytosol)
   Genes: unknown gene and U53_RS10150 and unknown gene

2. 3-dehydroquinate synthase, EC 4.2.3.4
   2-Dehydro-3-deoxy-D-arabino-heptonate 7-phosphate → 3-Dehydroquinate + hydrogenphosphate  (cytosol)
   Genes: U53_RS08835

3. 3-dehydroquinate dehydratase, irreversible, EC 4.2.1.10
   3-Dehydroquinate → 3-Dehydroshikimate + Water  (cytosol)
   Genes: U53_RS05470

4. shikimate dehydrogenase, EC 1.1.1.25
   3-Dehydroshikimate + proton + Nicotinamide adenine dinucleotide phosphate - reduced ⇌ Nicotinamide adenine dinucleotide phosphate + Shikimate  (cytosol)
   Genes: U53_RS09470

5. shikimate kinase, EC 2.7.1.71
   ATP + Shikimate → ADP + proton + Shikimate 5-phosphate  (cytosol)
   Genes: 1158708.3.1040_1.peg

6. 3-phosphoshikimate 1-carboxyvinyltransferase, EC 2.5.1.19
   Phosphoenolpyruvate + Shikimate 5-phosphate ⇌ 5-O-(1-Carboxyvinyl)-3-phosphoshikimate + hydrogenphosphate  (cytosol)
   Genes: 1158708.3.963_6.peg

7. chorismate synthase, EC 4.2.3.5
   5-O-(1-Carboxyvinyl)-3-phosphoshikimate → chorismate + hydrogenphosphate  (cytosol)
   Genes: 1158708.3.965.peg

8. chorismate mutase, EC 5.4.99.5
   chorismate → Prephenate  (cytosol)
   Genes: 1158708.3.1235_10.peg

9. L-arogenate:2-oxoglutarate aminotransferase, EC 2.6.1.57
   L-Arogenate + Oxaloacetate ⇌ L-aspartate + Prephenate  (cytosol)
   Genes: 1158708.3.1432_21.peg or 1158708.3.204_17.peg

10. prephenate dehydratase, EC 4.2.1.51
   proton + Prephenate → Carbon dioxide + Water + keto-phenylpyruvate  (cytosol)
   Genes: 1158708.3.1411_13.peg

11. Phenylalanine Transaminase, EC 2.6.1.1, 2.6.1.42, 2.6.1.5, 2.6.1.57, 2.6.1.58, 2.6.1.9
   2-Oxoglutarate + L-phenylalanine ⇌ L-glutamate + keto-phenylpyruvate  (cytosol)
   Genes: 1158708.3.1432_21.peg or 1158708.3.204_17.peg

Genes: 1158708.3.1235_10.peg, 1158708.3.965.peg, U53_RS10150, U53_RS08835, U53_RS05470, 1158708.3.1432_21.peg, 1158708.3.204_17.peg, 1158708.3.1411_13.peg, 1158708.3.963_6.peg, U53_RS09470, 1158708.3.1040_1.peg

Subsystem: Phenylalanine metabolism